One subsystem of SRR9274569.asm1 (Gibbons-Lab/2021_microbiome_course_data), a genome-scale metabolic model of an organism or community that the file does not name: 3 reactions and 4 genes.
The model file names no subsystems; reactions are grouped by the subsystem or pathway that their identifiers have in BiGG, VMH, KEGG or MetaCyc, so a group may be only a fragment of its pathway.

reaction | equation | compartment | EC | gene rule | PMID
Phosphoribosylamine---glycine ligase | ATP + Glycine + 5-Phospho-beta-D-ribosylamine <=> ADP + N1-(5-Phospho-D-ribosyl)glycinamide + H+ + Phosphate | cytosol | 6.3.4.13 | k141_39_538 | -
Phosphoribosylformylglycinamidine cyclo-ligase | ATP + 2-(Formamido)-N1-(5-phospho-D-ribosyl)acetamidine => ADP + 5-amino-1-(5-phospho-D-ribosyl)imidazole + Phosphate + H+ | cytosol | 6.3.3.1 | k141_39_539 | -
Phosphoribosylaminoimidazole carboxylase  ATP dependent | 5-amino-1-(5-phospho-D-ribosyl)imidazole + ATP + CO2 + H2O => 5-amino-1-(5-phospho-D-ribosyl)imidazole-4-carboxylate + ADP + 2 H+ + Phosphate | cytosol | - | k141_39_534 and k141_39_535 | -

Subsystem: Purine metabolism (De novo)